A KEGG organism pathway
Organism: Rahnella inusitata (Prokaryotes > Bacteria > Enterobacteria > Rahnella) (part 1 of 9)
Projected from a reference pathway through KEGG orthologs, so not all of it need apply to this organism.

Reaction sequence 1
1. Acetyl-[acyl-carrier protein] + Malonyl-[acyl-carrier protein] <=> Acetoacetyl-[acp]. Acetyl-[acyl-carrier protein] + Malonyl-[acyl-carrier protein] <=> Acetoacetyl-[acp] + CO2 + Acyl-carrier protein (R04355, EC 2.3.1.179, 2.3.1.41). Catalysed by 3-oxoacyl-[acyl-carrier-protein] synthase I: I2123_06555, fabB (I2123_08095); 3-oxoacyl-[acyl-carrier-protein] synthase II: fabF (I2123_01660), I2123_06570, fabF (I2123_09475), I2123_22520.
2. Acetoacetyl-[acp] <=> (3R)-3-Hydroxybutanoyl-[acyl-carrier protein]. (3R)-3-Hydroxybutanoyl-[acyl-carrier protein] + NADP+ <=> Acetoacetyl-[acp] + NADPH + H+ (R04533, EC 1.1.1.100). Catalysed by 3-oxoacyl-[acyl-carrier protein] reductase: I2123_00050, fabG (I2123_06565), fabG (I2123_09465), I2123_12395, I2123_21910, fabG (I2123_22535).
3. (3R)-3-Hydroxybutanoyl-[acyl-carrier protein] <=> But-2-enoyl-[acyl-carrier protein]. (3R)-3-Hydroxybutanoyl-[acyl-carrier protein] <=> But-2-enoyl-[acyl-carrier protein] + H2O (R04428, EC 4.2.1.59). Catalysed by 3-hydroxyacyl-[acyl-carrier protein] dehydratase / trans-2-decenoyl-[acyl-carrier protein] isomerase: fabA (I2123_16295); 3-hydroxyacyl-[acyl-carrier-protein] dehydratase: fabZ (I2123_06350).
4. But-2-enoyl-[acyl-carrier protein] <=> Butyryl-[acp]. Butyryl-[acp] + NAD+ <=> But-2-enoyl-[acyl-carrier protein] + NADH + H+ (R04429, EC 1.3.1.9). Catalysed by enoyl-[acyl-carrier protein] reductase / trans-2-enoyl-CoA reductase (NAD+): I2123_23630.
5. Butyryl-[acp] + Malonyl-[acyl-carrier protein] <=> 3-Oxohexanoyl-[acp]. Butyryl-[acp] + Malonyl-[acyl-carrier protein] <=> 3-Oxohexanoyl-[acp] + CO2 + Acyl-carrier protein (R04952, EC 2.3.1.179, 2.3.1.41). Catalysed by 3-oxoacyl-[acyl-carrier-protein] synthase I: I2123_06555, fabB; 3-oxoacyl-[acyl-carrier-protein] synthase II: fabF, I2123_06570, I2123_22520.
6. 3-Oxohexanoyl-[acp] <=> (3R)-3-Hydroxyhexanoyl-[acyl-carrier protein]. (3R)-3-Hydroxyhexanoyl-[acyl-carrier protein] + NADP+ <=> 3-Oxohexanoyl-[acp] + NADPH + H+ (R04953, EC 1.1.1.100). Catalysed by 3-oxoacyl-[acyl-carrier protein] reductase: I2123_00050, fabG, I2123_12395, I2123_21910.
7. (3R)-3-Hydroxyhexanoyl-[acyl-carrier protein] <=> trans-Hex-2-enoyl-[acp]. (3R)-3-Hydroxyhexanoyl-[acyl-carrier protein] <=> trans-Hex-2-enoyl-[acp] + H2O (R04954, EC 4.2.1.59). Catalysed by 3-hydroxyacyl-[acyl-carrier protein] dehydratase / trans-2-decenoyl-[acyl-carrier protein] isomerase: fabA; 3-hydroxyacyl-[acyl-carrier-protein] dehydratase: fabZ.
8. trans-Hex-2-enoyl-[acp] <=> Hexanoyl-[acp]. Hexanoyl-[acp] + NAD+ <=> trans-Hex-2-enoyl-[acp] + NADH + H+ (R04955, EC 1.3.1.9). Catalysed by enoyl-[acyl-carrier protein] reductase / trans-2-enoyl-CoA reductase (NAD+): I2123_23630.
9. Hexanoyl-[acp] + Malonyl-[acyl-carrier protein] <=> 3-Oxooctanoyl-[acp]. Hexanoyl-[acp] + Malonyl-[acyl-carrier protein] <=> 3-Oxooctanoyl-[acp] + CO2 + Acyl-carrier protein (R04957, EC 2.3.1.179, 2.3.1.41). Catalysed by 3-oxoacyl-[acyl-carrier-protein] synthase I: I2123_06555, fabB; 3-oxoacyl-[acyl-carrier-protein] synthase II: fabF, I2123_06570, I2123_22520.
10. 3-Oxooctanoyl-[acp] <=> (3R)-3-Hydroxyoctanoyl-[acyl-carrier protein]. (3R)-3-Hydroxyoctanoyl-[acyl-carrier protein] + NADP+ <=> 3-Oxooctanoyl-[acp] + NADPH + H+ (R04536, EC 1.1.1.100). Catalysed by 3-oxoacyl-[acyl-carrier protein] reductase: I2123_00050, fabG, I2123_12395, I2123_21910.
11. (3R)-3-Hydroxyoctanoyl-[acyl-carrier protein] <=> trans-Oct-2-enoyl-[acp]. (3R)-3-Hydroxyoctanoyl-[acyl-carrier protein] <=> trans-Oct-2-enoyl-[acp] + H2O (R04537, EC 4.2.1.59). Catalysed by 3-hydroxyacyl-[acyl-carrier protein] dehydratase / trans-2-decenoyl-[acyl-carrier protein] isomerase: fabA; 3-hydroxyacyl-[acyl-carrier-protein] dehydratase: fabZ.
12. trans-Oct-2-enoyl-[acp] <=> Octanoyl-[acp]. Octanoyl-[acp] + NAD+ <=> trans-Oct-2-enoyl-[acp] + NADH + H+ (R04958, EC 1.3.1.9). Catalysed by enoyl-[acyl-carrier protein] reductase / trans-2-enoyl-CoA reductase (NAD+): I2123_23630.
13. Octanoyl-[acp] + Malonyl-[acyl-carrier protein] <=> 3-Oxodecanoyl-[acp]. Octanoyl-[acp] + Malonyl-[acyl-carrier protein] <=> 3-Oxodecanoyl-[acp] + CO2 + Acyl-carrier protein (R04960, EC 2.3.1.179, 2.3.1.41). Catalysed by 3-oxoacyl-[acyl-carrier-protein] synthase I: I2123_06555, fabB; 3-oxoacyl-[acyl-carrier-protein] synthase II: fabF, I2123_06570, I2123_22520.
14. 3-Oxodecanoyl-[acp] <=> (3R)-3-Hydroxydecanoyl-[acyl-carrier protein]. (3R)-3-Hydroxydecanoyl-[acyl-carrier protein] + NADP+ <=> 3-Oxodecanoyl-[acp] + NADPH (R04534, EC 1.1.1.100). Catalysed by 3-oxoacyl-[acyl-carrier protein] reductase: I2123_00050, fabG, I2123_12395, I2123_21910.
15. (3R)-3-Hydroxydecanoyl-[acyl-carrier protein] <=> trans-Dec-2-enoyl-[acp]. (3R)-3-Hydroxydecanoyl-[acyl-carrier protein] <=> trans-Dec-2-enoyl-[acp] + H2O (R04535, EC 4.2.1.59). Catalysed by 3-hydroxyacyl-[acyl-carrier protein] dehydratase / trans-2-decenoyl-[acyl-carrier protein] isomerase: fabA; 3-hydroxyacyl-[acyl-carrier-protein] dehydratase: fabZ.
16. trans-Dec-2-enoyl-[acp] <=> Decanoyl-[acp]. Decanoyl-[acp] + NAD+ <=> trans-Dec-2-enoyl-[acp] + NADH + H+ (R04961, EC 1.3.1.9). Catalysed by enoyl-[acyl-carrier protein] reductase / trans-2-enoyl-CoA reductase (NAD+): I2123_23630.
17. Decanoyl-[acp] + Malonyl-[acyl-carrier protein] <=> 3-Oxododecanoyl-[acp]. Decanoyl-[acp] + Malonyl-[acyl-carrier protein] <=> 3-Oxododecanoyl-[acp] + CO2 + Acyl-carrier protein (R04963, EC 2.3.1.179, 2.3.1.41). Catalysed by 3-oxoacyl-[acyl-carrier-protein] synthase I: I2123_06555, fabB; 3-oxoacyl-[acyl-carrier-protein] synthase II: fabF, I2123_06570, I2123_22520.
18. 3-Oxododecanoyl-[acp] <=> (3R)-3-Hydroxydodecanoyl-[acyl-carrier protein]. (3R)-3-Hydroxydodecanoyl-[acyl-carrier protein] + NADP+ <=> 3-Oxododecanoyl-[acp] + NADPH + H+ (R04964, EC 1.1.1.100). Catalysed by 3-oxoacyl-[acyl-carrier protein] reductase: I2123_00050, fabG, I2123_12395, I2123_21910.
19. (3R)-3-Hydroxydodecanoyl-[acyl-carrier protein] <=> trans-Dodec-2-enoyl-[acp]. (3R)-3-Hydroxydodecanoyl-[acyl-carrier protein] <=> trans-Dodec-2-enoyl-[acp] + H2O (R04965, EC 4.2.1.59). Catalysed by 3-hydroxyacyl-[acyl-carrier protein] dehydratase / trans-2-decenoyl-[acyl-carrier protein] isomerase: fabA; 3-hydroxyacyl-[acyl-carrier-protein] dehydratase: fabZ.
20. trans-Dodec-2-enoyl-[acp] <=> Dodecanoyl-[acyl-carrier protein]. Dodecanoyl-[acyl-carrier protein] + NAD+ <=> trans-Dodec-2-enoyl-[acp] + NADH + H+ (R04724, EC 1.3.1.9). Catalysed by enoyl-[acyl-carrier protein] reductase / trans-2-enoyl-CoA reductase (NAD+): I2123_23630.
21. Dodecanoyl-[acyl-carrier protein] + Malonyl-[acyl-carrier protein] <=> 3-Oxotetradecanoyl-[acp]. Dodecanoyl-[acyl-carrier protein] + Malonyl-[acyl-carrier protein] <=> 3-Oxotetradecanoyl-[acp] + CO2 + Acyl-carrier protein (R04726, EC 2.3.1.179, 2.3.1.41). Catalysed by 3-oxoacyl-[acyl-carrier-protein] synthase I: I2123_06555, fabB; 3-oxoacyl-[acyl-carrier-protein] synthase II: fabF, I2123_06570, I2123_22520.
22. 3-Oxotetradecanoyl-[acp] <=> (3R)-3-Hydroxytetradecanoyl-[acyl-carrier protein]. (3R)-3-Hydroxytetradecanoyl-[acyl-carrier protein] + NADP+ <=> 3-Oxotetradecanoyl-[acp] + NADPH + H+ (R04566, EC 1.1.1.100). Catalysed by 3-oxoacyl-[acyl-carrier protein] reductase: I2123_00050, fabG, I2123_12395, I2123_21910.
23. (3R)-3-Hydroxytetradecanoyl-[acyl-carrier protein] <=> trans-Tetradec-2-enoyl-[acp]. (3R)-3-Hydroxytetradecanoyl-[acyl-carrier protein] <=> trans-Tetradec-2-enoyl-[acp] + H2O (R04568, EC 4.2.1.59). Catalysed by 3-hydroxyacyl-[acyl-carrier protein] dehydratase / trans-2-decenoyl-[acyl-carrier protein] isomerase: fabA; 3-hydroxyacyl-[acyl-carrier-protein] dehydratase: fabZ.
24. trans-Tetradec-2-enoyl-[acp] <=> Tetradecanoyl-[acp]. Tetradecanoyl-[acp] + NAD+ <=> trans-Tetradec-2-enoyl-[acp] + NADH + H+ (R04966, EC 1.3.1.9). Catalysed by enoyl-[acyl-carrier protein] reductase / trans-2-enoyl-CoA reductase (NAD+): I2123_23630.
25. Tetradecanoyl-[acp] + Malonyl-[acyl-carrier protein] <=> 3-Oxohexadecanoyl-[acp]. Tetradecanoyl-[acp] + Malonyl-[acyl-carrier protein] <=> 3-Oxohexadecanoyl-[acp] + CO2 + Acyl-carrier protein (R04968, EC 2.3.1.179, 2.3.1.41). Catalysed by 3-oxoacyl-[acyl-carrier-protein] synthase I: I2123_06555, fabB; 3-oxoacyl-[acyl-carrier-protein] synthase II: fabF, I2123_06570, I2123_22520.
26. 3-Oxohexadecanoyl-[acp] <=> (3R)-3-Hydroxypalmitoyl-[acyl-carrier protein]. (3R)-3-Hydroxypalmitoyl-[acyl-carrier protein] + NADP+ <=> 3-Oxohexadecanoyl-[acp] + NADPH + H+ (R04543, EC 1.1.1.100). Catalysed by 3-oxoacyl-[acyl-carrier protein] reductase: I2123_00050, fabG, I2123_12395, I2123_21910.
27. (3R)-3-Hydroxypalmitoyl-[acyl-carrier protein] <=> trans-Hexadec-2-enoyl-[acp]. (3R)-3-Hydroxypalmitoyl-[acyl-carrier protein] <=> trans-Hexadec-2-enoyl-[acp] + H2O (R04544, EC 4.2.1.59). Catalysed by 3-hydroxyacyl-[acyl-carrier protein] dehydratase / trans-2-decenoyl-[acyl-carrier protein] isomerase: fabA; 3-hydroxyacyl-[acyl-carrier-protein] dehydratase: fabZ.
28. trans-Hexadec-2-enoyl-[acp] <=> Hexadecanoyl-[acp]. Hexadecanoyl-[acp] + NAD+ <=> trans-Hexadec-2-enoyl-[acp] + NADH + H+ (R04969, EC 1.3.1.9). Catalysed by enoyl-[acyl-carrier protein] reductase / trans-2-enoyl-CoA reductase (NAD+): I2123_23630.

Reaction sequence 2 (genes listed for only part of it)
1. Palmitoyl-CoA <=> trans-Hexadec-2-enoyl-CoA. Palmitoyl-CoA + FAD <=> trans-Hexadec-2-enoyl-CoA + FADH2 (R01279, EC 1.3.99.-). Catalysed by acyl-CoA dehydrogenase: fadE (I2123_06810).
2. trans-Hexadec-2-enoyl-CoA <=> (S)-3-Hydroxyhexadecanoyl-CoA. (S)-3-Hydroxyhexadecanoyl-CoA <=> trans-Hexadec-2-enoyl-CoA + H2O (R04738, EC 4.2.1.17). Catalysed by 3-hydroxyacyl-CoA dehydrogenase / enoyl-CoA hydratase / 3-hydroxybutyryl-CoA epimerase: fadJ (I2123_08045); 3-hydroxyacyl-CoA dehydrogenase / enoyl-CoA hydratase / 3-hydroxybutyryl-CoA epimerase / enoyl-CoA isomerase: fadB (I2123_00445).
3. (S)-3-Hydroxyhexadecanoyl-CoA <=> 3-Oxopalmitoyl-CoA. (S)-3-Hydroxyhexadecanoyl-CoA + NAD+ <=> 3-Oxopalmitoyl-CoA + NADH + H+ (R04737, EC 1.1.1.35). Catalysed by 3-hydroxyacyl-CoA dehydrogenase / enoyl-CoA hydratase / 3-hydroxybutyryl-CoA epimerase: fadJ; 3-hydroxyacyl-CoA dehydrogenase / enoyl-CoA hydratase / 3-hydroxybutyryl-CoA epimerase / enoyl-CoA isomerase: fadB.
4. 3-Oxopalmitoyl-CoA <=> Tetradecanoyl-CoA + Acetyl-CoA. Tetradecanoyl-CoA + Acetyl-CoA <=> CoA + 3-Oxopalmitoyl-CoA (R03991, EC 2.3.1.16). Catalysed by acetyl-CoA acyltransferase: fadA (I2123_00450), fadI (I2123_08040).
5. Tetradecanoyl-CoA <=> trans-Tetradec-2-enoyl-CoA. Tetradecanoyl-CoA + FAD <=> trans-Tetradec-2-enoyl-CoA + FADH2 (R03990, EC 1.3.99.-). Catalysed by acyl-CoA dehydrogenase: fadE.
6. trans-Tetradec-2-enoyl-CoA <=> (S)-3-Hydroxytetradecanoyl-CoA. (S)-3-Hydroxytetradecanoyl-CoA <=> trans-Tetradec-2-enoyl-CoA + H2O (R04740, EC 4.2.1.17). Catalysed by 3-hydroxyacyl-CoA dehydrogenase / enoyl-CoA hydratase / 3-hydroxybutyryl-CoA epimerase: fadJ; 3-hydroxyacyl-CoA dehydrogenase / enoyl-CoA hydratase / 3-hydroxybutyryl-CoA epimerase / enoyl-CoA isomerase: fadB.
7. (S)-3-Hydroxytetradecanoyl-CoA <=> 3-Oxotetradecanoyl-CoA. (S)-3-Hydroxytetradecanoyl-CoA + NAD+ <=> 3-Oxotetradecanoyl-CoA + NADH (R04739, EC 1.1.1.35). Catalysed by 3-hydroxyacyl-CoA dehydrogenase / enoyl-CoA hydratase / 3-hydroxybutyryl-CoA epimerase: fadJ; 3-hydroxyacyl-CoA dehydrogenase / enoyl-CoA hydratase / 3-hydroxybutyryl-CoA epimerase / enoyl-CoA isomerase: fadB.
8. 3-Oxotetradecanoyl-CoA <=> Lauroyl-CoA + Acetyl-CoA. Lauroyl-CoA + Acetyl-CoA <=> CoA + 3-Oxotetradecanoyl-CoA (R03858, EC 2.3.1.16). Catalysed by acetyl-CoA acyltransferase: fadA, fadI.
9. Lauroyl-CoA <=> 2-trans-Dodecenoyl-CoA. Lauroyl-CoA + FAD <=> 2-trans-Dodecenoyl-CoA + FADH2 (R03857, EC 1.3.99.-). Catalysed by acyl-CoA dehydrogenase: fadE.
10. 2-trans-Dodecenoyl-CoA <=> (S)-3-Hydroxydodecanoyl-CoA. (S)-3-Hydroxydodecanoyl-CoA <=> 2-trans-Dodecenoyl-CoA + H2O (R04170, EC 4.2.1.17). Catalysed by 3-hydroxyacyl-CoA dehydrogenase / enoyl-CoA hydratase / 3-hydroxybutyryl-CoA epimerase: fadJ; 3-hydroxyacyl-CoA dehydrogenase / enoyl-CoA hydratase / 3-hydroxybutyryl-CoA epimerase / enoyl-CoA isomerase: fadB.
11. (S)-3-Hydroxydodecanoyl-CoA <=> 3-Oxododecanoyl-CoA. (S)-3-Hydroxydodecanoyl-CoA + NAD+ <=> 3-Oxododecanoyl-CoA + NADH + H+ (R04741, EC 1.1.1.35). Catalysed by 3-hydroxyacyl-CoA dehydrogenase / enoyl-CoA hydratase / 3-hydroxybutyryl-CoA epimerase: fadJ; 3-hydroxyacyl-CoA dehydrogenase / enoyl-CoA hydratase / 3-hydroxybutyryl-CoA epimerase / enoyl-CoA isomerase: fadB.
12. 3-Oxododecanoyl-CoA <=> Decanoyl-CoA + Acetyl-CoA. Decanoyl-CoA + Acetyl-CoA <=> CoA + 3-Oxododecanoyl-CoA (R04742, EC 2.3.1.16). Catalysed by acetyl-CoA acyltransferase: fadA, fadI.
13. Decanoyl-CoA <=> trans-Dec-2-enoyl-CoA. Decanoyl-CoA + FAD <=> trans-Dec-2-enoyl-CoA + FADH2 (R04754, EC 1.3.99.-). Catalysed by acyl-CoA dehydrogenase: fadE.
14. trans-Dec-2-enoyl-CoA <=> (S)-Hydroxydecanoyl-CoA. (S)-Hydroxydecanoyl-CoA <=> trans-Dec-2-enoyl-CoA + H2O (R04744, EC 4.2.1.17). Catalysed by 3-hydroxyacyl-CoA dehydrogenase / enoyl-CoA hydratase / 3-hydroxybutyryl-CoA epimerase: fadJ; 3-hydroxyacyl-CoA dehydrogenase / enoyl-CoA hydratase / 3-hydroxybutyryl-CoA epimerase / enoyl-CoA isomerase: fadB.
15. (S)-Hydroxydecanoyl-CoA <=> 3-Oxodecanoyl-CoA. Reaction R04743. No gene is listed for this step.
16. 3-Oxodecanoyl-CoA <=> Octanoyl-CoA + Acetyl-CoA. Octanoyl-CoA + Acetyl-CoA <=> CoA + 3-Oxodecanoyl-CoA (R03778, EC 2.3.1.16). Catalysed by acetyl-CoA acyltransferase: fadA, fadI.
17. Octanoyl-CoA <=> trans-Oct-2-enoyl-CoA. Octanoyl-CoA + FAD <=> trans-Oct-2-enoyl-CoA + FADH2 (R03777, EC 1.3.99.-). Catalysed by acyl-CoA dehydrogenase: fadE.
18. trans-Oct-2-enoyl-CoA <=> (S)-3-Hydroxyoctanoyl-CoA. (S)-3-Hydroxyoctanoyl-CoA <=> trans-Oct-2-enoyl-CoA + H2O (R04746, EC 4.2.1.17). Catalysed by 3-hydroxyacyl-CoA dehydrogenase / enoyl-CoA hydratase / 3-hydroxybutyryl-CoA epimerase: fadJ; 3-hydroxyacyl-CoA dehydrogenase / enoyl-CoA hydratase / 3-hydroxybutyryl-CoA epimerase / enoyl-CoA isomerase: fadB.
19. (S)-3-Hydroxyoctanoyl-CoA <=> 3-Oxooctanoyl-CoA. (S)-3-Hydroxyoctanoyl-CoA + NAD+ <=> 3-Oxooctanoyl-CoA + NADH + H+ (R04745, EC 1.1.1.35). Catalysed by 3-hydroxyacyl-CoA dehydrogenase / enoyl-CoA hydratase / 3-hydroxybutyryl-CoA epimerase: fadJ; 3-hydroxyacyl-CoA dehydrogenase / enoyl-CoA hydratase / 3-hydroxybutyryl-CoA epimerase / enoyl-CoA isomerase: fadB.
20. 3-Oxooctanoyl-CoA <=> Hexanoyl-CoA + Acetyl-CoA. Hexanoyl-CoA + Acetyl-CoA <=> CoA + 3-Oxooctanoyl-CoA (R04747, EC 2.3.1.16). Catalysed by acetyl-CoA acyltransferase: fadA, fadI.
21. Hexanoyl-CoA <=> trans-Hex-2-enoyl-CoA. Hexanoyl-CoA + FAD <=> trans-Hex-2-enoyl-CoA + FADH2 (R04751, EC 1.3.99.-). Catalysed by acyl-CoA dehydrogenase: fadE.
22. trans-Hex-2-enoyl-CoA <=> (S)-Hydroxyhexanoyl-CoA. (S)-Hydroxyhexanoyl-CoA <=> trans-Hex-2-enoyl-CoA + H2O (R04749, EC 4.2.1.17). Catalysed by 3-hydroxyacyl-CoA dehydrogenase / enoyl-CoA hydratase / 3-hydroxybutyryl-CoA epimerase: fadJ; 3-hydroxyacyl-CoA dehydrogenase / enoyl-CoA hydratase / 3-hydroxybutyryl-CoA epimerase / enoyl-CoA isomerase: fadB.
23. (S)-Hydroxyhexanoyl-CoA <=> 3-Oxohexanoyl-CoA. (S)-Hydroxyhexanoyl-CoA + NAD+ <=> 3-Oxohexanoyl-CoA + NADH + H+ (R04748, EC 1.1.1.35). Catalysed by 3-hydroxyacyl-CoA dehydrogenase / enoyl-CoA hydratase / 3-hydroxybutyryl-CoA epimerase: fadJ; 3-hydroxyacyl-CoA dehydrogenase / enoyl-CoA hydratase / 3-hydroxybutyryl-CoA epimerase / enoyl-CoA isomerase: fadB.
24. 3-Oxohexanoyl-CoA <=> Butanoyl-CoA + Acetyl-CoA. Acetyl-CoA + Butanoyl-CoA <=> CoA + 3-Oxohexanoyl-CoA (R01177, EC 2.3.1.16). Catalysed by acetyl-CoA acyltransferase: fadA, fadI.
25. Butanoyl-CoA <=> Crotonoyl-CoA. Butanoyl-CoA + FAD <=> FADH2 + Crotonoyl-CoA (R01175, EC 1.3.99.-). Catalysed by acyl-CoA dehydrogenase: fadE.
26. Crotonoyl-CoA <=> (S)-3-Hydroxybutanoyl-CoA. (S)-3-Hydroxybutanoyl-CoA <=> Crotonoyl-CoA + H2O (R03026, EC 4.2.1.17). Catalysed by 3-hydroxyacyl-CoA dehydrogenase / enoyl-CoA hydratase / 3-hydroxybutyryl-CoA epimerase: fadJ; 3-hydroxyacyl-CoA dehydrogenase / enoyl-CoA hydratase / 3-hydroxybutyryl-CoA epimerase / enoyl-CoA isomerase: fadB.
27. (S)-3-Hydroxybutanoyl-CoA <=> Acetoacetyl-CoA. (S)-3-Hydroxybutanoyl-CoA + NAD+ <=> Acetoacetyl-CoA + NADH + H+ (R01975, EC 1.1.1.35). Catalysed by 3-hydroxyacyl-CoA dehydrogenase / enoyl-CoA hydratase / 3-hydroxybutyryl-CoA epimerase: fadJ; 3-hydroxyacyl-CoA dehydrogenase / enoyl-CoA hydratase / 3-hydroxybutyryl-CoA epimerase / enoyl-CoA isomerase: fadB.
28. Acetoacetyl-CoA <=> Acetyl-CoA. 2 Acetyl-CoA <=> CoA + Acetoacetyl-CoA (R00238, EC 2.3.1.16). Catalysed by acetyl-CoA acyltransferase: fadA, fadI.

Reaction sequence 3 (genes listed for only part of it)
1. GTP <=> Formamidopyrimidine nucleoside triphosphate. GTP + H2O <=> Formamidopyrimidine nucleoside triphosphate (R00428, EC 3.5.4.16). Catalysed by GTP cyclohydrolase IA: folE (I2123_16755).
2. Formamidopyrimidine nucleoside triphosphate <=> 2,5-Diaminopyrimidine nucleoside triphosphate. Formamidopyrimidine nucleoside triphosphate + H2O <=> 2,5-Diaminopyrimidine nucleoside triphosphate + Formate (R05046, EC 3.5.4.16). Catalysed by GTP cyclohydrolase IA: folE.
3. 2,5-Diaminopyrimidine nucleoside triphosphate <=> 2,5-Diamino-6-(5'-triphosphoryl-3',4'-trihydroxy-2'-oxopentyl)-amino-4-oxopyrimidine (R05048, EC 3.5.4.16). Catalysed by GTP cyclohydrolase IA: folE.
4. 2,5-Diamino-6-(5'-triphosphoryl-3',4'-trihydroxy-2'-oxopentyl)-amino-4-oxopyrimidine <=> 7,8-Dihydroneopterin 3'-triphosphate. 7,8-Dihydroneopterin 3'-triphosphate + H2O <=> 2,5-Diamino-6-(5'-triphosphoryl-3',4'-trihydroxy-2'-oxopentyl)-amino-4-oxopyrimidine (R04639, EC 3.5.4.16). Catalysed by GTP cyclohydrolase IA: folE.
5. 7,8-Dihydroneopterin 3'-triphosphate <=> Dihydroneopterin phosphate. 7,8-Dihydroneopterin 3'-triphosphate + H2O <=> Dihydroneopterin phosphate + Diphosphate (R04638, EC 3.6.1.67). Catalysed by dihydroneopterin triphosphate diphosphatase: nudB (I2123_15205).
6. Dihydroneopterin phosphate <=> 7,8-Dihydroneopterin. Reaction R04621. No gene is listed for this step.
* Alternative to steps 5-6: 7,8-Dihydroneopterin 3'-triphosphate <=> 7,8-Dihydroneopterin. 7,8-Dihydroneopterin 3'-triphosphate + 3 H2O <=> 7,8-Dihydroneopterin + 3 Orthophosphate (R04620, EC 3.1.3.1). Catalysed by alkaline phosphatase: phoA (I2123_11765).
7. 7,8-Dihydroneopterin <=> 6-(Hydroxymethyl)-7,8-dihydropterin. 7,8-Dihydroneopterin <=> Glycolaldehyde + 6-(Hydroxymethyl)-7,8-dihydropterin (R03504, EC 4.1.2.25). Catalysed by 7,8-dihydroneopterin aldolase/epimerase/oxygenase: folB (I2123_05065).
8. 6-(Hydroxymethyl)-7,8-dihydropterin <=> 6-Hydroxymethyl-7,8-dihydropterin diphosphate. ATP + 6-(Hydroxymethyl)-7,8-dihydropterin <=> AMP + 6-Hydroxymethyl-7,8-dihydropterin diphosphate (R03503, EC 2.7.6.3). Catalysed by 2-amino-4-hydroxy-6-hydroxymethyldihydropteridine diphosphokinase: folK (I2123_19945).
9. From the product of step 7: 6-(Hydroxymethyl)-7,8-dihydropterin <=> Dihydropteroate. 6-(Hydroxymethyl)-7,8-dihydropterin + 4-Aminobenzoate <=> Dihydropteroate + H2O (R03066, EC 2.5.1.15). Catalysed by dihydropteroate synthase: folP (I2123_04470).
10. From the product of step 8: 6-Hydroxymethyl-7,8-dihydropterin diphosphate <=> Dihydropteroate. 6-Hydroxymethyl-7,8-dihydropterin diphosphate + 4-Aminobenzoate <=> Diphosphate + Dihydropteroate (R03067, EC 2.5.1.15). Catalysed by dihydropteroate synthase: folP.
11. Dihydropteroate <=> Dihydrofolate. ATP + Dihydropteroate + L-Glutamate <=> ADP + Orthophosphate + Dihydrofolate (R02237, EC 6.3.2.12, 6.3.2.17). Catalysed by dihydrofolate synthase / folylpolyglutamate synthase: folC (I2123_08175).
12. Dihydrofolate <=> Tetrahydrofolate. Tetrahydrofolate + NAD+ <=> Dihydrofolate + NADH + H+ (R00936, EC 1.5.1.3). Catalysed by dihydrofolate reductase: folA (I2123_20385). Alternatively: Tetrahydrofolate + NADP+ <=> Dihydrofolate + NADPH + H+ (R00939, EC 1.5.1.3). Catalysed by dihydrofolate reductase: folA.

Reaction sequence 4
1. Acetyl-CoA + Oxaloacetate <=> Citrate. Citrate + CoA <=> Acetyl-CoA + H2O + Oxaloacetate (R00351, EC 2.3.3.1). Catalysed by citrate synthase: I2123_17435.
2. Citrate <=> Isocitrate. Citrate <=> cis-Aconitate + H2O (R01325, EC 4.2.1.3). Catalysed by aconitate hydratase 2 / 2-methylisocitrate dehydratase: acnB (I2123_20060); aconitate hydratase A / 2-methylisocitrate dehydratase: acnA (I2123_14515). Then: Isocitrate <=> cis-Aconitate + H2O (R01900, EC 4.2.1.3). Catalysed by aconitate hydratase 2 / 2-methylisocitrate dehydratase: acnB; aconitate hydratase A / 2-methylisocitrate dehydratase: acnA. Alternatively: Citrate <=> Isocitrate (R01324, EC 4.2.1.3). Catalysed by aconitate hydratase 2 / 2-methylisocitrate dehydratase: acnB; aconitate hydratase A / 2-methylisocitrate dehydratase: acnA.
3. Isocitrate <=> 2-Oxoglutarate. Isocitrate + NADP+ <=> Oxalosuccinate + NADPH + H+ (R01899, EC 1.1.1.42). Catalysed by isocitrate dehydrogenase: icd (I2123_09665). Then: Oxalosuccinate <=> 2-Oxoglutarate + CO2 (R00268, EC 1.1.1.42). Catalysed by isocitrate dehydrogenase: icd. Alternatively: Isocitrate + NADP+ <=> 2-Oxoglutarate + CO2 + NADPH + H+ (R00267, EC 1.1.1.42). Catalysed by isocitrate dehydrogenase: icd.
4. 2-Oxoglutarate + Enzyme N6-(lipoyl)lysine => [Dihydrolipoyllysine-residue succinyltransferase] S-succinyldihydrolipoyllysine. 2-Oxoglutarate + Thiamin diphosphate <=> 3-Carboxy-1-hydroxypropyl-ThPP + CO2 (R00621, EC 1.2.4.2). Catalysed by 2-oxoglutarate dehydrogenase E1 component: sucA (I2123_17410). Then: 3-Carboxy-1-hydroxypropyl-ThPP + Enzyme N6-(lipoyl)lysine <=> [Dihydrolipoyllysine-residue succinyltransferase] S-succinyldihydrolipoyllysine + Thiamin diphosphate (R03316, EC 1.2.4.2). Catalysed by 2-oxoglutarate dehydrogenase E1 component: sucA. Alternatively: 2-Oxoglutarate + Enzyme N6-(lipoyl)lysine <=> [Dihydrolipoyllysine-residue succinyltransferase] S-succinyldihydrolipoyllysine + CO2 (R01700, EC 1.2.4.2). Catalysed by 2-oxoglutarate dehydrogenase E1 component: sucA.
5. [Dihydrolipoyllysine-residue succinyltransferase] S-succinyldihydrolipoyllysine => Succinyl-CoA + Enzyme N6-(dihydrolipoyl)lysine. Succinyl-CoA + Enzyme N6-(dihydrolipoyl)lysine <=> CoA + [Dihydrolipoyllysine-residue succinyltransferase] S-succinyldihydrolipoyllysine (R02570, EC 2.3.1.61). Catalysed by 2-oxoglutarate dehydrogenase E2 component (dihydrolipoamide succinyltransferase): odhB (I2123_17405).
6. Enzyme N6-(dihydrolipoyl)lysine <=> Enzyme N6-(lipoyl)lysine. Enzyme N6-(dihydrolipoyl)lysine + NAD+ <=> Enzyme N6-(lipoyl)lysine + NADH + H+ (R07618, EC 1.8.1.4). Catalysed by dihydrolipoyl dehydrogenase: lpdA (I2123_20065).
7. Succinyl-CoA <=> Succinate. ATP + Succinate + CoA <=> ADP + Orthophosphate + Succinyl-CoA (R00405, EC 6.2.1.5). Catalysed by succinyl-CoA synthetase alpha subunit: sucD (I2123_17395); succinyl-CoA synthetase beta subunit: sucC (I2123_17400).
8. Succinate <=> Fumarate. Quinone + Succinate <=> Hydroquinone + Fumarate (R02164, EC 1.3.5.1). Catalysed by succinate dehydrogenase flavoprotein subunit: sdhA (I2123_17420); succinate dehydrogenase iron-sulfur subunit: I2123_17415; succinate dehydrogenase cytochrome b subunit: sdhC (I2123_17430); succinate dehydrogenase membrane anchor subunit: sdhD (I2123_17425); succinate dehydrogenase flavoprotein subunit: frdA (I2123_04130); succinate dehydrogenase iron-sulfur subunit: I2123_04125; succinate dehydrogenase subunit C: frdC (I2123_04120); succinate dehydrogenase subunit D: frdD (I2123_04115).
9. Fumarate <=> (S)-Malate. (S)-Malate <=> Fumarate + H2O (R01082, EC 4.2.1.2). Catalysed by fumarate hydratase D: fumD (I2123_25265); fumarate hydratase, class I: I2123_06915; fumarate hydratase, class II: fumC (I2123_12775); fumarate hydratase E: I2123_02180.
10. (S)-Malate <=> Oxaloacetate. (S)-Malate + NAD+ <=> Oxaloacetate + NADH + H+ (R00342, EC 1.1.1.37). Catalysed by malate dehydrogenase: mdh (I2123_04395). Alternatively: (S)-Malate + Quinone <=> Oxaloacetate + Hydroquinone (R00361, EC 1.1.5.4). Catalysed by malate dehydrogenase (quinone): mqo (I2123_02575), mqo (I2123_02580).

Reaction sequence 5
1. 5-Phospho-alpha-D-ribose 1-diphosphate + L-Glutamine <=> 5-Phosphoribosylamine. 5-Phosphoribosylamine + Diphosphate + L-Glutamate <=> L-Glutamine + 5-Phospho-alpha-D-ribose 1-diphosphate + H2O (R01072, EC 2.4.2.14). Catalysed by amidophosphoribosyltransferase: purF (I2123_08190).
2. 5-Phosphoribosylamine <=> 5'-Phosphoribosylglycinamide. ATP + 5-Phosphoribosylamine + Glycine <=> ADP + Orthophosphate + 5'-Phosphoribosylglycinamide (R04144, EC 6.3.4.13). Catalysed by phosphoribosylamine---glycine ligase: purD (I2123_00250).
3. 5'-Phosphoribosylglycinamide <=> 5'-Phosphoribosyl-N-formylglycinamide. 10-Formyltetrahydrofolate + 5'-Phosphoribosylglycinamide <=> Tetrahydrofolate + 5'-Phosphoribosyl-N-formylglycinamide (R04325, EC 2.1.2.2). Catalysed by phosphoribosylglycinamide formyltransferase 1: purN (I2123_18330). Alternatively: Formate + ATP + 5'-Phosphoribosylglycinamide <=> ADP + Orthophosphate + 5'-Phosphoribosyl-N-formylglycinamide (R06974, EC 6.3.1.21). Catalysed by phosphoribosylglycinamide formyltransferase 2: purT (I2123_09815).
4. 5'-Phosphoribosyl-N-formylglycinamide <=> 2-(Formamido)-N1-(5'-phosphoribosyl)acetamidine. ATP + 5'-Phosphoribosyl-N-formylglycinamide + L-Glutamine + H2O <=> ADP + Orthophosphate + 2-(Formamido)-N1-(5'-phosphoribosyl)acetamidine + L-Glutamate (R04463, EC 6.3.5.3). Catalysed by phosphoribosylformylglycinamidine synthase: purL (I2123_19020).
5. 2-(Formamido)-N1-(5'-phosphoribosyl)acetamidine <=> Aminoimidazole ribotide. ATP + 2-(Formamido)-N1-(5'-phosphoribosyl)acetamidine <=> ADP + Orthophosphate + Aminoimidazole ribotide (R04208, EC 6.3.3.1). Catalysed by phosphoribosylformylglycinamidine cyclo-ligase: purM (I2123_18325).
6. Aminoimidazole ribotide <=> 5-Carboxyamino-1-(5-phospho-D-ribosyl)imidazole. ATP + Aminoimidazole ribotide + HCO3- <=> ADP + Orthophosphate + 5-Carboxyamino-1-(5-phospho-D-ribosyl)imidazole (R07404, EC 6.3.4.18). Catalysed by 5-(carboxyamino)imidazole ribonucleotide synthase: purK (I2123_18405).
7. 5-Carboxyamino-1-(5-phospho-D-ribosyl)imidazole <=> 1-(5-Phospho-D-ribosyl)-5-amino-4-imidazolecarboxylate (R07405, EC 5.4.99.18). Catalysed by 5-(carboxyamino)imidazole ribonucleotide mutase: purE (I2123_18400).
8. 1-(5-Phospho-D-ribosyl)-5-amino-4-imidazolecarboxylate <=> 1-(5'-Phosphoribosyl)-5-amino-4-(N-succinocarboxamide)-imidazole. ATP + 1-(5-Phospho-D-ribosyl)-5-amino-4-imidazolecarboxylate + L-Aspartate <=> ADP + Orthophosphate + 1-(5'-Phosphoribosyl)-5-amino-4-(N-succinocarboxamide)-imidazole (R04591, EC 6.3.2.6). Catalysed by phosphoribosylaminoimidazole-succinocarboxamide synthase: purC (I2123_18270).
9. 1-(5'-Phosphoribosyl)-5-amino-4-(N-succinocarboxamide)-imidazole <=> 1-(5'-Phosphoribosyl)-5-amino-4-imidazolecarboxamide. 1-(5'-Phosphoribosyl)-5-amino-4-(N-succinocarboxamide)-imidazole <=> Fumarate + 1-(5'-Phosphoribosyl)-5-amino-4-imidazolecarboxamide (R04559, EC 4.3.2.2). Catalysed by adenylosuccinate lyase: purB (I2123_09640).
10. 1-(5'-Phosphoribosyl)-5-amino-4-imidazolecarboxamide <=> 1-(5'-Phosphoribosyl)-5-formamido-4-imidazolecarboxamide. 10-Formyltetrahydrofolate + 1-(5'-Phosphoribosyl)-5-amino-4-imidazolecarboxamide <=> Tetrahydrofolate + 1-(5'-Phosphoribosyl)-5-formamido-4-imidazolecarboxamide (R04560, EC 2.1.2.3). Catalysed by phosphoribosylaminoimidazolecarboxamide formyltransferase / IMP cyclohydrolase: purH (I2123_00245).
11. 1-(5'-Phosphoribosyl)-5-formamido-4-imidazolecarboxamide <=> IMP. IMP + H2O <=> 1-(5'-Phosphoribosyl)-5-formamido-4-imidazolecarboxamide (R01127, EC 3.5.4.10). Catalysed by phosphoribosylaminoimidazolecarboxamide formyltransferase / IMP cyclohydrolase: purH.

Reaction sequence 6
1. beta-D-Glucose 6-phosphate <=> D-Glucono-1,5-lactone 6-phosphate. beta-D-Glucose 6-phosphate + NADP+ <=> D-Glucono-1,5-lactone 6-phosphate + NADPH + H+ (R02736, EC 1.1.1.363, 1.1.1.49). Catalysed by glucose-6-phosphate 1-dehydrogenase: zwf (I2123_11530). Alternatively: beta-D-Glucose 6-phosphate + NAD+ <=> D-Glucono-1,5-lactone 6-phosphate + NADH + H+ (R10907, EC 1.1.1.363). Catalysed by glucose-6-phosphate 1-dehydrogenase: zwf.
2. D-Glucono-1,5-lactone 6-phosphate <=> 6-Phospho-D-gluconate. D-Glucono-1,5-lactone 6-phosphate + H2O <=> 6-Phospho-D-gluconate (R02035, EC 3.1.1.31). Catalysed by 6-phosphogluconolactonase: pgl (I2123_17195), I2123_21475.
3. 6-Phospho-D-gluconate <=> D-Ribulose 5-phosphate. 6-Phospho-D-gluconate + NADP+ <=> D-Ribulose 5-phosphate + CO2 + NADPH + H+ (R01528, EC 1.1.1.44). Catalysed by 6-phosphogluconate dehydrogenase: gndA (I2123_14975). Alternatively: 6-Phospho-D-gluconate + NAD+ <=> D-Ribulose 5-phosphate + CO2 + NADH + H+ (R10221, EC 1.1.1.343). Catalysed by 6-phosphogluconate dehydrogenase: gndA.
4. D-Ribulose 5-phosphate <=> D-Xylulose 5-phosphate (R01529, EC 5.1.3.1). Catalysed by ribulose-phosphate 3-epimerase: rpe (I2123_03210).
5. From the product of step 3: D-Ribulose 5-phosphate <=> D-Ribose 5-phosphate. D-Ribose 5-phosphate <=> D-Ribulose 5-phosphate (R01056, EC 5.3.1.6). Catalysed by ribose 5-phosphate isomerase A: rpiA (I2123_19410).

Name of this pathway: Metabolic pathways - Rahnella inusitata
KEGG pathway riu01100
Class: Pathway map
